# Cardiolipin Biosynthesis CL(16:0/16:0/20:5(5Z,8Z,11Z,14Z,17Z)/22:5(4Z,7Z,10Z,13Z,16Z)) (SMP0223439)

Organism: Homo sapiens
Category: Metabolite Pathway / Metabolic

## Description
Cardiolipin (CL) is an important component of the inner mitochondrial membrane where it constitutes about 20% of the total lipid composition. It is essential for the optimal function of numerous enzymes that are involved in mitochondrial energy metabolism (Wikipedia). Cardiolipin biosynthesis occurs mainly in the mitochondria, but there also exists an alternative synthesis route for CDP-diacylglycerol that takes place in the endoplasmic reticulum. This second route may supplement this pathway. All membrane-localized enzymes are coloured dark green in the image. First, dihydroxyacetone phosphate (or glycerone phosphate) from glycolysis is used by the cytosolic enzyme glycerol-3-phosphate dehydrogenase [NAD(+)] to synthesize sn-glycerol 3-phosphate. Second, the mitochondrial outer membrane enzyme glycerol-3-phosphate acyltransferase esterifies an acyl-group to the sn-1 position of sn-glycerol 3-phosphate to form 1-acyl-sn-glycerol 3-phosphate (lysophosphatidic acid or LPA). Third, the enzyme 1-acyl-sn-glycerol-3-phosphate acyltransferase converts LPA into phosphatidic acid (PA or 1,2-diacyl-sn-glycerol 3-phosphate) by esterifying an acyl-group to the sn-2 position of the glycerol backbone. PA is then transferred to the inner mitochondrial membrane to continue cardiolipin synthesis. Fourth, magnesium-dependent phosphatidate cytidylyltransferase catalyzes the conversion of PA into CDP-diacylglycerol. Fifth, CDP-diacylglycerol--glycerol-3-phosphate 3-phosphatidyltransferase synthesizes phosphatidylglycerophosphate (PGP). Sixth, phosphatidylglycerophosphatase and protein-tyrosine phosphatase dephosphorylates PGP to form phosphatidylglycerol (PG). Last, cardiolipin synthase catalyzes the synthesis of cardiolipin by transferring a phosphatidyl group from a second CDP-diacylglycerol to PG. It requires a divalent metal cation cofactor.

## Reactions among these elements
1. Dihydroxyacetone phosphate + NADH => Glycerol 3-phosphate + NAD; catalysed by Glycerol-3-phosphate dehydrogenase [NAD(+)], cytoplasmic (GPD1)

## Proteins
Glycerol-3-phosphate dehydrogenase [NAD(+)], cytoplasmic (GPD1, P21695); 1-Acyl-sn-glycerol-3-phosphate acyltransferase epsilon (AGPAT5, Q9NUQ2); Phosphatidate cytidylyltransferase 2 (CDS2, O95674); CDP-diacylglycerol--glycerol-3-phosphate 3-phosphatidyltransferase, mitochondrial (PGS1, Q32NB8); Phosphatidylglycerophosphatase and protein-tyrosine phosphatase 1 (PTPMT1, Q8WUK0); Cardiolipin synthase (CRLS1, Q9UJA2); Glycerol-3-phosphate acyltransferase

## Genes in the diagram
GPAM

## Metabolites
CDP-DG(14:0/14:0); CDP-DG(16:0/14:0); Coenzyme A; Cytidine monophosphate; Cytidine triphosphate; Dihydroxyacetone phosphate; Glycerol 3-phosphate; Hydrogen Ion; LysoPA(16:0/0:0); NAD; NADH; Oleoyl-CoA; PA(16:0/14:0); PG(16:0/16:0); PGP(16:0/14:0); Phosphate; Pyrophosphate; Tetradecanoyl-CoA ; Water

## References
PMID 16678169, PMID 21173190, PMID 22409430, PMID 16460752, PMID 24549054, PMID 7772607, PMID 14702039, PMID 17974005